Nicotinate and nicotinamide metabolism in Clostridium sp. CAG:43
Subsystem of 1262805.0 (lanl/friendlyNets), a genome-scale metabolic model of Clostridium sp. CAG:43. It holds 15 reactions and 12 genes.
The model file names no subsystems; reactions are grouped by the subsystem or pathway that their identifiers have in BiGG, VMH, KEGG or MetaCyc, so a group may be only a fragment of its pathway.

1. N-Ribosylnicotinamide:orthophosphate ribosyltransferase, EC 2.4.2.1
   N-Ribosylnicotinamide + Phosphate <=> Nicotinamide + H+ + Ribose 1-phosphate  (cytosol)
   Genes: CDD54986.1 or CDD54985.1

2. Nicotinate D-ribonucleoside:orthophosphate ribosyltransferase, EC 2.4.2.1
   Phosphate + Nicotinate D-ribonucleoside <=> H+ + Niacin + Ribose 1-phosphate  (cytosol)
   Genes: CDD54986.1 or CDD54985.1

3. nicotinic acid mononucleotide pyrophosphorylase, EC 2.4.2.11, 6.3.4.21
   Niacin + H2O + ATP + PRPP => ADP + Phosphate + PPi + H+ + Nicotinate ribonucleotide  (cytosol)
   Genes: CDD57438.1

4. Nicotinate D-ribonucleotide phosphohydrolase, EC 3.1.3.5
   Nicotinate ribonucleotide + H2O => Nicotinate D-ribonucleoside + Phosphate  (cytosol)
   Genes: CDD58110.1

5. Nicotinamide-D-ribonucleotide amidohydrolase, EC 3.5.1.42
   Nicotinamide ribonucleotide + H2O <=> NH3 + Nicotinate ribonucleotide  (cytosol)
   Genes: CDD57997.1

6. ATP:nicotinamide-nucleotide adenylyltransferase, EC 2.7.7.1, 2.7.7.18
   ATP + Nicotinate ribonucleotide <=> Deamido-NAD + PPi  (cytosol)
   Genes: CDD55173.1

7. deamido-NAD+:ammonia ligase (AMP-forming), EC 6.3.1.5, 6.3.5.1
   ATP + NH3 + Deamido-NAD => NAD + PPi + AMP + 2 H+  (cytosol)
   Genes: CDD56401.1

8. Nicotinate D-ribonucleotide:diphosphate phosphoribosyltransferase, EC 2.4.2.11
   PPi + Nicotinate ribonucleotide <=> PRPP + Niacin  (cytosol)
   Genes: CDD57438.1

9. Nicotinate-nucleotide:pyrophosphate phosphoribosyltransferase (carboxylating), EC 2.4.2.19
   H+ + PRPP + Quinolinate => CO2 + PPi + Nicotinate ribonucleotide  (cytosol)
   Genes: CDD56346.1

10. NAD+ phosphohydrolase, EC 3.6.1.22, 3.6.1.9
   H2O + NAD => AMP + 2 H+ + Nicotinamide ribonucleotide  (cytosol)
   Genes: CDD59018.1

11. ATP:nicotinamide-nucleotide adenylyltransferase, EC 2.7.7.1, 2.7.7.18
   ATP + Nicotinamide ribonucleotide => NAD + PPi  (cytosol)
   Genes: CDD55173.1

12. ATP:NAD+ 2'-phosphotransferase, EC 2.7.1.23
   ATP + NAD => NADP + ADP + H+  (cytosol)
   Genes: CDD56910.1

13. L-aspartate:oxygen oxidoreductase, EC 1.4.3.16
   O2 + L-Aspartate => H2O2 + H+ + Iminoaspartate  (cytosol)
   Genes: CDD56347.1

14. glycerone phosphate:iminosuccinate alkyltransferase (cyclizing), EC 2.5.1.72
   Glycerone-phosphate + Iminoaspartate => Quinolinate + 2 H2O + Phosphate  (cytosol)
   Genes: CDD56518.1

15. L-aspartate:NADP+ oxidoreductase (deaminating), EC 1.4.1.21
   NADP + L-Aspartate => NADPH + 2 H+ + Iminoaspartate  (cytosol)

Genes: CDD56518.1, CDD58110.1, CDD57997.1, CDD56346.1, CDD55173.1, CDD54986.1, CDD54985.1, CDD57438.1, CDD59018.1, CDD56910.1, CDD56347.1, CDD56401.1